Geraniol degradation in Salmonella enterica subsp enterica serovar Agona str 27 O 98
Subsystem of AGORA2 Salmonella enterica subsp enterica serovar Agona str 27 O 98, a genome-scale metabolic model of Salmonella enterica subsp enterica serovar Agona str 27 O 98, version 2.01. It holds 4 reactions and 9 genes.

- Geranyl diphosphate + H2O ⇌ (3R)-Linalool + Diphosphate in the cytosol. geranyl-diphosphate diphosphate-lyase [(3R)-linalool-forming], encoded by SA27_RS15140 or WP_000424187.1.
- H2O + NAD+ + trans-Citral ⇌ Geranic acid + 2 H+ + NADH in the cytosol. geranial:NAD+ oxidoreductase, encoded by WP_001289141.1 or WP_000799940.1 or SA27_RS10605.
- 3-Hydroxy-5-methylhex-4-enoyl-CoA + NAD+ ⇌ 5-Methyl-3-oxo-4-hexenoyl-CoA + H+ + NADH in the cytosol. 3-hydroxy-5-methylhex-4-enoyl-CoA:NAD+ oxidoreductase, encoded by SA27_RS23040 or SA27_RS17165.
- 3-Hydroxy-3-(4-methylpent-3-en-1-yl)glutaryl-CoA ⇌ 7-Methyl-3-oxo-6-octenoyl-CoA + Acetate in the cytosol. 3-hydroxy-3-(4-methylpent-3-en-1-yl)glutaryl-CoA acetate-lyase, encoded by WP_001029668.1 or SA27_RS11530.